AGORA2 Escherichia coli 2788150: Transport, periplasmatic (part 1 of 6)
Organism: Escherichia coli 2788150
1161 reactions.

1. 1,5-Diaminopentane diffusion extracellular to periplasm (15DAPtex)
   1,5-Diaminopentane [extracellular space] <=> 1,5-Diaminopentane [periplasm]

2. Lysine/Cadaverine antiporter, periplasmatic (CADVtpp)
   1,5-Diaminopentane [cytosol] + H+ [periplasm] + L-lysine [periplasm] <=> 1,5-Diaminopentane [periplasm] + H+ [cytosol] + L-lysine [cytosol]

3. L-lysine reversible transport via proton symport, periplasmatic (LYSt2rpp)
   H+ [periplasm] + L-lysine [periplasm] <=> H+ [cytosol] + L-lysine [cytosol]

4. L-lysine transport out via proton antiport (cytoplasm to extracellular), periplasmatic (LYSt3pp)
   H+ [periplasm] + L-lysine [cytosol] => H+ [cytosol] + L-lysine [periplasm]

5. L-lysine diffusion extracellular to periplasm (LYS_Ltex)
   L-lysine [extracellular space] <=> L-lysine [periplasm]

6. 1,5-Diaminopentane (cadaverine) export, periplasmatic (15DAPtpp)
   1,5-Diaminopentane [cytosol] => 1,5-Diaminopentane [periplasm]

7. 1-hydroxy S-ibuprofen-glucuronide diffusion extracellular to periplasm (1HIBUPGLU_Stex)
   1-hydroxy S-ibuprofen-glucuronide [extracellular space] <=> 1-hydroxy S-ibuprofen-glucuronide [periplasm]

8. Glucuronate transport in via proton symport (in),1-hydroxy S-ibuprofen-glucuronide, periplasmatic (1HIBUPGLU_St2pp)
   1-hydroxy S-ibuprofen-glucuronide [periplasm] + H+ [periplasm] => 1-hydroxy S-ibuprofen-glucuronide [cytosol] + H+ [cytosol]

9. beta-glucuronidase reaction product export,1-hydroxy S-ibuprofen, periplasmatic (1HIBUP_Stepp)
   1-hydroxy S-ibuprofen [cytosol] => 1-hydroxy S-ibuprofen [periplasm]

10. 1-hydroxy S-ibuprofen diffusion extracellular to periplasm (1HIBUP_Stex)
   1-hydroxy S-ibuprofen [extracellular space] <=> 1-hydroxy S-ibuprofen [periplasm]

11. 1-OH-midazolam-glucuronide diffusion extracellular to periplasm (1HMDGLUCtex)
   1-OH-midazolam-glucuronide [extracellular space] <=> 1-OH-midazolam-glucuronide [periplasm]

12. Glucuronate transport in via proton symport 1-OH-midazolam-glucuronide, periplasmatic (1HMDGLUCt2pp)
   1-OH-midazolam-glucuronide [periplasm] + H+ [periplasm] => 1-OH-midazolam-glucuronide [cytosol] + H+ [cytosol]

13. beta-glucuronidase reaction product export 1-OH-midazolam, periplasmatic (1OHMDZtepp)
   1-OH-midazolam [cytosol] => 1-OH-midazolam [periplasm]

14. 1-OH-midazolam diffusion extracellular to periplasm (1OHMDZtex)
   1-OH-midazolam [extracellular space] <=> 1-OH-midazolam [periplasm]

15. 2-Dehydro-3-deoxy-D-gluconate diffusion extracellular to periplasm (2DDGLCNtex)
   2-Dehydro-3-deoxy-D-gluconate [extracellular space] <=> 2-Dehydro-3-deoxy-D-gluconate [periplasm]

16. 2-dehydro-3-deoxy-D-gluconate transport via proton symport, reversible, periplasmatic (DDGLCNt2rpp)
   2-Dehydro-3-deoxy-D-gluconate [periplasm] + H+ [periplasm] <=> 2-Dehydro-3-deoxy-D-gluconate [cytosol] + H+ [cytosol]

17. 2-Demethylmenaquinone 8 diffusion extracellular to periplasm (2DMMQ8tex)
   2-Demethylmenaquinone 8 [extracellular space] <=> 2-Demethylmenaquinone 8 [periplasm]

18. 2-Demethylmenaquinone 8 uptake via ABC transporter, periplasmatic (2DMMQ8abcpp)
   2-Demethylmenaquinone 8 [periplasm] + ATP [cytosol] + H2O [cytosol] => 2-Demethylmenaquinone 8 [cytosol] + ADP [cytosol] + H+ [cytosol] + phosphate [cytosol]

19. 2-hydroxy-atorvastatin-acyl-glucuronide diffusion extracellular to periplasm (2HATVACIDGLUCtex)
   2-hydroxy-atorvastatin-acyl-glucuronide [extracellular space] <=> 2-hydroxy-atorvastatin-acyl-glucuronide [periplasm]

20. Glucuronate transport in via proton symport 2-hydroxy-atorvastatin-acyl-glucuronide, periplasmatic (2HATVACIDGLUCt2pp)
   2-hydroxy-atorvastatin-acyl-glucuronide [periplasm] + H+ [periplasm] => 2-hydroxy-atorvastatin-acyl-glucuronide [cytosol] + H+ [cytosol]

21. beta-glucuronidase reaction product export 2-hydroxy-atorvastatin-acid / ortho-hydroxy-atorvastatin acid, periplasmatic (2HATVACIDtepp)
   2-hydroxy-atorvastatin-acid / ortho-hydroxy-atorvastatin acid [cytosol] => 2-hydroxy-atorvastatin-acid / ortho-hydroxy-atorvastatin acid [periplasm]

22. 2-hydroxy-atorvastatin-acid / ortho-hydroxy-atorvastatin acid diffusion extracellular to periplasm (2HATVACIDtex)
   2-hydroxy-atorvastatin-acid / ortho-hydroxy-atorvastatin acid [extracellular space] <=> 2-hydroxy-atorvastatin-acid / ortho-hydroxy-atorvastatin acid [periplasm]

23. 2-hydroxy-atorvastatin-lactone-glucuronide diffusion extracellular to periplasm (2HATVLACGLUCtex)
   2-hydroxy-atorvastatin-lactone-glucuronide [extracellular space] <=> 2-hydroxy-atorvastatin-lactone-glucuronide [periplasm]

24. Glucuronate transport in via proton symport 2-hydroxy-atorvastatin-lactone-glucuronide, periplasmatic (2HATVLACGLUCt2pp)
   2-hydroxy-atorvastatin-lactone-glucuronide [periplasm] + H+ [periplasm] => 2-hydroxy-atorvastatin-lactone-glucuronide [cytosol] + H+ [cytosol]

25. beta-glucuronidase reaction product export 2-hydroxy-atorvastatin-lactone / ortho-hydroxy-atorvastatin lactone, periplasmatic (2HATVLACtepp)
   2-hydroxy-atorvastatin-lactone / ortho-hydroxy-atorvastatin lactone [cytosol] => 2-hydroxy-atorvastatin-lactone / ortho-hydroxy-atorvastatin lactone [periplasm]

26. 2-hydroxy-atorvastatin-lactone / ortho-hydroxy-atorvastatin lactone diffusion extracellular to periplasm (2HATVLACtex)
   2-hydroxy-atorvastatin-lactone / ortho-hydroxy-atorvastatin lactone [extracellular space] <=> 2-hydroxy-atorvastatin-lactone / ortho-hydroxy-atorvastatin lactone [periplasm]

27. 2-hydroxy S-ibuprofen-glucuronide diffusion extracellular to periplasm (2HIBUPGLU_Stex)
   2-hydroxy S-ibuprofen-glucuronide [extracellular space] <=> 2-hydroxy S-ibuprofen-glucuronide [periplasm]

28. Glucuronate transport in via proton symport (in),2-hydroxy S-ibuprofen-glucuronide, periplasmatic (2HIBUPGLU_St2pp)
   2-hydroxy S-ibuprofen-glucuronide [periplasm] + H+ [periplasm] => 2-hydroxy S-ibuprofen-glucuronide [cytosol] + H+ [cytosol]

29. beta-glucuronidase reaction product export,2-hydroxy-S-ibuprofen, periplasmatic (2HIBUP_Stepp)
   2-hydroxy-S-ibuprofen [cytosol] => 2-hydroxy-S-ibuprofen [periplasm]

30. 2-hydroxy-S-ibuprofen diffusion extracellular to periplasm (2HIBUP_Stex)
   2-hydroxy-S-ibuprofen [extracellular space] <=> 2-hydroxy-S-ibuprofen [periplasm]

31. 2-Hydroxyphenylacetate diffusion extracellular to periplasm (2HYOXPLACtex)
   2-Hydroxyphenylacetate [extracellular space] <=> 2-Hydroxyphenylacetate [periplasm]

32. 2-Hydroxyphenylacetate transport in via proton symport reversible, periplasmatic (2HYOXPLACt2rpp)
   2-Hydroxyphenylacetate [periplasm] + H+ [periplasm] <=> 2-Hydroxyphenylacetate [cytosol] + H+ [cytosol]

33. 2-Oxobutanoate diffusion extracellular to periplasm (2OBUTtex)
   2-Oxobutanoate [extracellular space] <=> 2-Oxobutanoate [periplasm]

34. 2-Oxobutanoate transport via proton symport, reversible, periplasmatic (2OBUTt2rpp)
   2-Oxobutanoate [periplasm] + H+ [periplasm] <=> 2-Oxobutanoate [cytosol] + H+ [cytosol]

35. 2-Hydroxy Carbamazepine Glucuronide diffusion extracellular to periplasm (2OH_CBZ_GLCtex)
   2-Hydroxy Carbamazepine Glucuronide [extracellular space] <=> 2-Hydroxy Carbamazepine Glucuronide [periplasm]

36. Glucuronate transport in via proton symport 2-Hydroxy Carbamazepine Glucuronide, periplasmatic (2OH_CBZ_GLCt2pp)
   2-Hydroxy Carbamazepine Glucuronide [periplasm] + H+ [periplasm] => 2-Hydroxy Carbamazepine Glucuronide [cytosol] + H+ [cytosol]

37. beta-glucuronidase reaction product export 2-Hydroxycarbamazepine, periplasmatic (2OH_CBZtepp)
   2-Hydroxycarbamazepine [cytosol] => 2-Hydroxycarbamazepine [periplasm]

38. 2-Hydroxycarbamazepine diffusion extracellular to periplasm (2OH_CBZtex)
   2-Hydroxycarbamazepine [extracellular space] <=> 2-Hydroxycarbamazepine [periplasm]

39. 2-Hydroxymetronidazole Glucuronide diffusion extracellular to periplasm (2OH_MTZ_GLCtex)
   2-Hydroxymetronidazole Glucuronide [extracellular space] <=> 2-Hydroxymetronidazole Glucuronide [periplasm]

40. Glucuronate transport in via proton symport 2-Hydroxymetronidazole Glucuronide, periplasmatic (2OH_MTZ_GLCt2pp)
   2-Hydroxymetronidazole Glucuronide [periplasm] + H+ [periplasm] => 2-Hydroxymetronidazole Glucuronide [cytosol] + H+ [cytosol]

41. beta-glucuronidase reaction product export 2-Hydroxymetronidazole, periplasmatic (2OH_MTZtepp)
   2-Hydroxymetronidazole [cytosol] => 2-Hydroxymetronidazole [periplasm]

42. 2-Hydroxymetronidazole diffusion extracellular to periplasm (2OH_MTZtex)
   2-Hydroxymetronidazole [extracellular space] <=> 2-Hydroxymetronidazole [periplasm]

43. (3,4-dihydroxyphenyl)acetate diffusion extracellular to periplasm (34DHPHAtex)
   (3,4-dihydroxyphenyl)acetate [extracellular space] <=> (3,4-dihydroxyphenyl)acetate [periplasm]

44. (3,4-dihydroxyphenyl)acetate transport in via proton symport reversible, periplasmatic (34DHPHAt2rpp)
   (3,4-dihydroxyphenyl)acetate [periplasm] + H+ [periplasm] <=> (3,4-dihydroxyphenyl)acetate [cytosol] + H+ [cytosol]

45. L-dopa diffusion extracellular to periplasm (34DHPHEtex)
   L-dopa [extracellular space] <=> L-dopa [periplasm]

46. L-Dopa/Dopamine antiport, periplasmatic (DOPA34DHPHEtpp)
   L-dopa [periplasm] + Dopamine [cytosol] <=> L-dopa [cytosol] + Dopamine [periplasm]

47. Dopamine diffusion extracellular to periplasm (DOPAtex)
   Dopamine [extracellular space] <=> Dopamine [periplasm]

48. 3-hydroxy S-ibuprofen-glucuronide diffusion extracellular to periplasm (3HIBUPGLU_Stex)
   3-hydroxy S-ibuprofen-glucuronide [extracellular space] <=> 3-hydroxy S-ibuprofen-glucuronide [periplasm]

49. Glucuronate transport in via proton symport (in),3-hydroxy S-ibuprofen-glucuronide, periplasmatic (3HIBUPGLU_St2pp)
   3-hydroxy S-ibuprofen-glucuronide [periplasm] + H+ [periplasm] => 3-hydroxy S-ibuprofen-glucuronide [cytosol] + H+ [cytosol]

50. beta-glucuronidase reaction product export,3-hydroxy S-ibuprofen, periplasmatic (3HIBUP_Stepp)
   3-hydroxy S-ibuprofen [cytosol] => 3-hydroxy S-ibuprofen [periplasm]

51. 3-hydroxy S-ibuprofen diffusion extracellular to periplasm (3HIBUP_Stex)
   3-hydroxy S-ibuprofen [extracellular space] <=> 3-hydroxy S-ibuprofen [periplasm]

52. 3-Hydroxyphenylacetate diffusion extracellular to periplasm (3HPHACtex)
   3-Hydroxyphenylacetate [extracellular space] <=> 3-Hydroxyphenylacetate [periplasm]

53. 3-Hydroxyphenylacetate transport in via proton symport reversible, periplasmatic (33HPHACt2rpp)
   3-Hydroxyphenylacetate [periplasm] + H+ [periplasm] <=> 3-Hydroxyphenylacetate [cytosol] + H+ [cytosol]

54. beta-glucuronidase reaction product export 3-methoxy-acetaminophen, periplasmatic (3MEACMPtepp)
   3-methoxy-acetaminophen [cytosol] => 3-methoxy-acetaminophen [periplasm]

55. 3-methoxy-acetaminophen diffusion extracellular to periplasm (3MEACMPtex)
   3-methoxy-acetaminophen [extracellular space] <=> 3-methoxy-acetaminophen [periplasm]

56. 3-Hydroxy Carbamazepine Glucuronide diffusion extracellular to periplasm (3OH_CBZ_GLCtex)
   3-Hydroxy Carbamazepine Glucuronide [extracellular space] <=> 3-Hydroxy Carbamazepine Glucuronide [periplasm]

57. Glucuronate transport in via proton symport 3-Hydroxy Carbamazepine Glucuronide, periplasmatic (3OH_CBZ_GLCt2pp)
   3-Hydroxy Carbamazepine Glucuronide [periplasm] + H+ [periplasm] => 3-Hydroxy Carbamazepine Glucuronide [cytosol] + H+ [cytosol]

58. beta-glucuronidase reaction product export 3-Hydroxycarbamazepine, periplasmatic (3OH_CBZtepp)
   3-Hydroxycarbamazepine [cytosol] => 3-Hydroxycarbamazepine [periplasm]

59. 3-Hydroxycarbamazepine diffusion extracellular to periplasm (3OH_CBZtex)
   3-Hydroxycarbamazepine [extracellular space] <=> 3-Hydroxycarbamazepine [periplasm]

60. 3-Hydroxydesloratadine Glucuronide diffusion extracellular to periplasm (3OH_DLOR_GLCtex)
   3-Hydroxydesloratadine Glucuronide [extracellular space] <=> 3-Hydroxydesloratadine Glucuronide [periplasm]

61. Glucuronate transport in via proton symport 3-Hydroxydesloratadine Glucuronide, periplasmatic (3OH_DLOR_GLCt2pp)
   3-Hydroxydesloratadine Glucuronide [periplasm] + H+ [periplasm] => 3-Hydroxydesloratadine Glucuronide [cytosol] + H+ [cytosol]

62. beta-glucuronidase reaction product export 3-Hydroxydesloratadine, periplasmatic (3OH_DLORtepp)
   3-Hydroxydesloratadine [cytosol] => 3-Hydroxydesloratadine [periplasm]

63. 3-Hydroxydesloratadine diffusion extracellular to periplasm (3OH_DLORtex)
   3-Hydroxydesloratadine [extracellular space] <=> 3-Hydroxydesloratadine [periplasm]

64. 3-Hydroxy N-Desethylamiodarone Glucuronide (3-Hydroxy_MDEA_Glc) (M15) diffusion extracellular to periplasm (3OH_MDEA_GLCtex)
   3-Hydroxy N-Desethylamiodarone Glucuronide (3-Hydroxy_MDEA_Glc) (M15) [extracellular space] <=> 3-Hydroxy N-Desethylamiodarone Glucuronide (3-Hydroxy_MDEA_Glc) (M15) [periplasm]

65. Glucuronate transport in via proton symport 3-Hydroxy N-Desethylamiodarone Glucuronide (3-Hydroxy_MDEA_Glc) (M15), periplasmatic (3OH_MDEA_GLCt2pp)
   3-Hydroxy N-Desethylamiodarone Glucuronide (3-Hydroxy_MDEA_Glc) (M15) [periplasm] + H+ [periplasm] => 3-Hydroxy N-Desethylamiodarone Glucuronide (3-Hydroxy_MDEA_Glc) (M15) [cytosol] + H+ [cytosol]

66. beta-glucuronidase reaction product export 3-Hydroxy N-Desethylamiodarone (3-Hydroxy_MDEA) (M8), periplasmatic (3OH_MDEAtepp)
   3-Hydroxy N-Desethylamiodarone (3-Hydroxy_MDEA) (M8) [cytosol] => 3-Hydroxy N-Desethylamiodarone (3-Hydroxy_MDEA) (M8) [periplasm]

67. 3-Hydroxy N-Desethylamiodarone (3-Hydroxy_MDEA) (M8) diffusion extracellular to periplasm (3OH_MDEAtex)
   3-Hydroxy N-Desethylamiodarone (3-Hydroxy_MDEA) (M8) [extracellular space] <=> 3-Hydroxy N-Desethylamiodarone (3-Hydroxy_MDEA) (M8) [periplasm]

68. 3-Hydroxymorphinan O-Glucuronide diffusion extracellular to periplasm (3OH_MXN_GLCtex)
   3-Hydroxymorphinan O-Glucuronide [extracellular space] <=> 3-Hydroxymorphinan O-Glucuronide [periplasm]

69. Glucuronate transport in via proton symport 3-Hydroxymorphinan O-Glucuronide, periplasmatic (3OH_MXN_GLCt2pp)
   3-Hydroxymorphinan O-Glucuronide [periplasm] + H+ [periplasm] => 3-Hydroxymorphinan O-Glucuronide [cytosol] + H+ [cytosol]

70. beta-glucuronidase reaction product export 3-Hydroxymorphinan, periplasmatic (3OH_MXNtepp)
   3-Hydroxymorphinan [cytosol] => 3-Hydroxymorphinan [periplasm]

71. 3-Hydroxymorphinan diffusion extracellular to periplasm (3OH_MXNtex)
   3-Hydroxymorphinan [extracellular space] <=> 3-Hydroxymorphinan [periplasm]

72. 4-Aminobutanoate diffusion extracellular to periplasm (4ABUTtex)
   4-Aminobutanoate [extracellular space] <=> 4-Aminobutanoate [periplasm]

73. 4-aminobutyrate reversible transport in via proton symport, irreversible, periplasmatic (ABUTt2pp)
   4-Aminobutanoate [periplasm] + H+ [periplasm] => 4-Aminobutanoate [cytosol] + H+ [cytosol]

74. 4-aminobutyrate/glutamate antiport, periplasmatic (GLUABUTt7pp)
   4-Aminobutanoate [cytosol] + L-glutamate [periplasm] <=> 4-Aminobutanoate [periplasm] + L-glutamate [cytosol]

75. 4-Aminobenzoate diffusion extracellular to periplasm (4ABZtex)
   4-Aminobenzoate [extracellular space] <=> 4-Aminobenzoate [periplasm]

76. 4-aminobenzoic acid transport via proton symport, periplasmatic (4ABZt2pp)
   4-Aminobenzoate [periplasm] + H+ [periplasm] => 4-Aminobenzoate [cytosol] + H+ [cytosol]

77. 4-Dehydroxytempol 1-O-Glucuronide diffusion extracellular to periplasm (4DH_TPNO_1GLCtex)
   4-Dehydroxytempol 1-O-Glucuronide [extracellular space] <=> 4-Dehydroxytempol 1-O-Glucuronide [periplasm]

78. Glucuronate transport in via proton symport 4-Dehydroxytempol 1-O-Glucuronide, periplasmatic (4DH_TPNO_1GLCt2pp)
   4-Dehydroxytempol 1-O-Glucuronide [periplasm] + H+ [periplasm] => 4-Dehydroxytempol 1-O-Glucuronide [cytosol] + H+ [cytosol]

79. beta-glucuronidase reaction product export 4-Dehydroxytempol, periplasmatic (4DH_TPNOtepp)
   4-Dehydroxytempol [cytosol] => 4-Dehydroxytempol [periplasm]

80. 4-Dehydroxytempol diffusion extracellular to periplasm (4DH_TPNOtex)
   4-Dehydroxytempol [extracellular space] <=> 4-Dehydroxytempol [periplasm]

81. 4-OH-midazolam-glucuronide diffusion extracellular to periplasm (4HMDGLUCtex)
   4-OH-midazolam-glucuronide [extracellular space] <=> 4-OH-midazolam-glucuronide [periplasm]

82. Glucuronate transport in via proton symport 4-OH-midazolam-glucuronide, periplasmatic (4HMDGLUCt2pp)
   4-OH-midazolam-glucuronide [periplasm] + H+ [periplasm] => 4-OH-midazolam-glucuronide [cytosol] + H+ [cytosol]

83. (4-hydroxyphenyl)acetaldehyde diffusion extracellular to periplasm (4HOXPACDtex)
   (4-hydroxyphenyl)acetaldehyde [extracellular space] <=> (4-hydroxyphenyl)acetaldehyde [periplasm]

84. (4-hydroxyphenyl)acetaldehyde transport in via proton symport reversible, periplasmatic (4HOXPACDt2rpp)
   (4-hydroxyphenyl)acetaldehyde [periplasm] + H+ [periplasm] <=> (4-hydroxyphenyl)acetaldehyde [cytosol] + H+ [cytosol]

85. beta-glucuronidase reaction product export 4-OH-midazolam, periplasmatic (4OHMDZtepp)
   4-OH-midazolam [cytosol] => 4-OH-midazolam [periplasm]

86. 4-OH-midazolam diffusion extracellular to periplasm (4OHMDZtex)
   4-OH-midazolam [extracellular space] <=> 4-OH-midazolam [periplasm]

87. 4-Hydroxydiclofenac Glucuronide diffusion extracellular to periplasm (4OH_DCF_GLCtex)
   4-Hydroxydiclofenac Glucuronide [extracellular space] <=> 4-Hydroxydiclofenac Glucuronide [periplasm]

88. Glucuronate transport in via proton symport 4-Hydroxydiclofenac Glucuronide, periplasmatic (4OH_DCF_GLCt2pp)
   4-Hydroxydiclofenac Glucuronide [periplasm] + H+ [periplasm] => 4-Hydroxydiclofenac Glucuronide [cytosol] + H+ [cytosol]

89. beta-glucuronidase reaction product export 4-Hydroxydiclofenac, periplasmatic (4OH_DCFtepp)
   4-Hydroxydiclofenac [cytosol] => 4-Hydroxydiclofenac [periplasm]

90. 4-Hydroxydiclofenac diffusion extracellular to periplasm (4OH_DCFtex)
   4-Hydroxydiclofenac [extracellular space] <=> 4-Hydroxydiclofenac [periplasm]

91. 4-Hydroxybenzyl Ketoprofen Glucuronide diffusion extracellular to periplasm (4OH_KP_GLCtex)
   4-Hydroxybenzyl Ketoprofen Glucuronide [extracellular space] <=> 4-Hydroxybenzyl Ketoprofen Glucuronide [periplasm]

92. Glucuronate transport in via proton symport 4-Hydroxybenzyl Ketoprofen Glucuronide, periplasmatic (4OH_KP_GLCt2pp)
   4-Hydroxybenzyl Ketoprofen Glucuronide [periplasm] + H+ [periplasm] => 4-Hydroxybenzyl Ketoprofen Glucuronide [cytosol] + H+ [cytosol]

93. beta-glucuronidase reaction product export 4-Hydroxybenzyl Ketoprofen, periplasmatic (4OH_KPtepp)
   4-Hydroxybenzyl Ketoprofen [cytosol] => 4-Hydroxybenzyl Ketoprofen [periplasm]

94. 4-Hydroxybenzyl Ketoprofen diffusion extracellular to periplasm (4OH_KPtex)
   4-Hydroxybenzyl Ketoprofen [extracellular space] <=> 4-Hydroxybenzyl Ketoprofen [periplasm]

95. 4-Hydroxy Levamisole Glucuronide diffusion extracellular to periplasm (4OH_LEVOLE_GLCtex)
   4-Hydroxy Levamisole Glucuronide [extracellular space] <=> 4-Hydroxy Levamisole Glucuronide [periplasm]

96. Glucuronate transport in via proton symport 4-Hydroxy Levamisole Glucuronide, periplasmatic (4OH_LEVOLE_GLCt2pp)
   4-Hydroxy Levamisole Glucuronide [periplasm] + H+ [periplasm] => 4-Hydroxy Levamisole Glucuronide [cytosol] + H+ [cytosol]

97. beta-glucuronidase reaction product export 4-Hydroxy Levamisole (M1), periplasmatic (4OH_LEVOLEtepp)
   4-Hydroxy Levamisole (M1) [cytosol] => 4-Hydroxy Levamisole (M1) [periplasm]

98. 4-Hydroxy Levamisole (M1) diffusion extracellular to periplasm (4OH_LEVOLEtex)
   4-Hydroxy Levamisole (M1) [extracellular space] <=> 4-Hydroxy Levamisole (M1) [periplasm]

99. 4-Hydroxymethamphetamine Glucuronide diffusion extracellular to periplasm (4OH_METH_GLCtex)
   4-Hydroxymethamphetamine Glucuronide [extracellular space] <=> 4-Hydroxymethamphetamine Glucuronide [periplasm]

100. Glucuronate transport in via proton symport 4-Hydroxymethamphetamine Glucuronide, periplasmatic (4OH_METH_GLCt2pp)
   4-Hydroxymethamphetamine Glucuronide [periplasm] + H+ [periplasm] => 4-Hydroxymethamphetamine Glucuronide [cytosol] + H+ [cytosol]

101. beta-glucuronidase reaction product export 4-Hydroxymethamphetamine, periplasmatic (4OH_METHtepp)
   4-Hydroxymethamphetamine [cytosol] => 4-Hydroxymethamphetamine [periplasm]

102. 4-Hydroxymethamphetamine diffusion extracellular to periplasm (4OH_METHtex)
   4-Hydroxymethamphetamine [extracellular space] <=> 4-Hydroxymethamphetamine [periplasm]

103. 4-Hydroxypropranolol Glucuronide diffusion extracellular to periplasm (4OH_PROPL_GLCtex)
   4-Hydroxypropranolol Glucuronide [extracellular space] <=> 4-Hydroxypropranolol Glucuronide [periplasm]

104. Glucuronate transport in via proton symport 4-Hydroxypropranolol Glucuronide, periplasmatic (4OH_PROPL_GLCt2pp)
   4-Hydroxypropranolol Glucuronide [periplasm] + H+ [periplasm] => 4-Hydroxypropranolol Glucuronide [cytosol] + H+ [cytosol]

105. beta-glucuronidase reaction product export 4-Hydroxypropanolol, periplasmatic (4OH_PROPLtepp)
   4-Hydroxypropanolol [cytosol] => 4-Hydroxypropanolol [periplasm]

106. 4-Hydroxypropanolol diffusion extracellular to periplasm (4OH_PROPLtex)
   4-Hydroxypropanolol [extracellular space] <=> 4-Hydroxypropanolol [periplasm]

107. 4-Hydroxy Triazolam Glucuronide diffusion extracellular to periplasm (4OH_TRZ_GLCtex)
   4-Hydroxy Triazolam Glucuronide [extracellular space] <=> 4-Hydroxy Triazolam Glucuronide [periplasm]

108. Glucuronate transport in via proton symport 4-Hydroxy Triazolam Glucuronide, periplasmatic (4OH_TRZ_GLCt2pp)
   4-Hydroxy Triazolam Glucuronide [periplasm] + H+ [periplasm] => 4-Hydroxy Triazolam Glucuronide [cytosol] + H+ [cytosol]

109. beta-glucuronidase reaction product export 4-Hydroxytriazolam, periplasmatic (4OH_TRZtepp)
   4-Hydroxytriazolam [cytosol] => 4-Hydroxytriazolam [periplasm]

110. 4-Hydroxytriazolam diffusion extracellular to periplasm (4OH_TRZtex)
   4-Hydroxytriazolam [extracellular space] <=> 4-Hydroxytriazolam [periplasm]

111. 4-Hydroxyvoriconazole Glucuronide diffusion extracellular to periplasm (4OH_VCZ_GLCtex)
   4-Hydroxyvoriconazole Glucuronide [extracellular space] <=> 4-Hydroxyvoriconazole Glucuronide [periplasm]

112. Glucuronate transport in via proton symport 4-Hydroxyvoriconazole Glucuronide, periplasmatic (4OH_VCZ_GLCt2pp)
   4-Hydroxyvoriconazole Glucuronide [periplasm] + H+ [periplasm] => 4-Hydroxyvoriconazole Glucuronide [cytosol] + H+ [cytosol]

113. beta-glucuronidase reaction product export 4-Hydroxyvoriconazole, periplasmatic (4OH_VCZtepp)
   4-Hydroxyvoriconazole [cytosol] => 4-Hydroxyvoriconazole [periplasm]

114. 4-Hydroxyvoriconazole diffusion extracellular to periplasm (4OH_VCZtex)
   4-Hydroxyvoriconazole [extracellular space] <=> 4-Hydroxyvoriconazole [periplasm]

115. 5-aminosalicylic acid (Mesalamine) diffusion extracellular to periplasm (5ASAtex)
   5-Aminosalicylic Acid (Mesalamine) [extracellular space] <=> 5-Aminosalicylic Acid (Mesalamine) [periplasm]

116. 5-aminosalicylic acid permease, periplasmatic (5ASAppp)
   5-Aminosalicylic Acid (Mesalamine) [periplasm] <=> 5-Aminosalicylic Acid (Mesalamine) [cytosol]

117. 5-Fluorouracil diffusion extracellular to periplasm (5FURAtex)
   5-Fluorouracil [extracellular space] <=> 5-Fluorouracil [periplasm]

118. 5-Fluorouracil transport via Faciliated Diffusion, periplasmatic (5FURAtpp)
   5-Fluorouracil [periplasm] <=> 5-Fluorouracil [cytosol]

119. 5-Methyltetrahydrofolate diffusion extracellular to periplasm (5MTHFtex)
   5-Methyltetrahydrofolate [extracellular space] <=> 5-Methyltetrahydrofolate [periplasm]

120. 5-hydroxy-fluvastatin-glucuronide diffusion extracellular to periplasm (5OHFVSGLUtex)
   5-hydroxy-fluvastatin-glucuronide [extracellular space] <=> 5-hydroxy-fluvastatin-glucuronide [periplasm]

121. Glucuronate transport in via proton symport 5-hydroxy-fluvastatin-glucuronide, periplasmatic (5OHFVSGLUt2pp)
   5-hydroxy-fluvastatin-glucuronide [periplasm] + H+ [periplasm] => 5-hydroxy-fluvastatin-glucuronide [cytosol] + H+ [cytosol]

122. beta-glucuronidase reaction product export 5-hydroxy-fluvastatin, periplasmatic (5OHFVStepp)
   5-hydroxy-fluvastatin [cytosol] => 5-hydroxy-fluvastatin [periplasm]

123. 5-hydroxy-fluvastatin diffusion extracellular to periplasm (5OHFVStex)
   5-hydroxy-fluvastatin [extracellular space] <=> 5-hydroxy-fluvastatin [periplasm]

124. 5-Hydroxy-Sulfapyridine-O-Glucuronide diffusion extracellular to periplasm (5OH_SULFP_GLCtex)
   5-Hydroxy-Sulfapyridine-O-Glucuronide [extracellular space] <=> 5-Hydroxy-Sulfapyridine-O-Glucuronide [periplasm]

125. Glucuronate transport in via proton symport 5-Hydroxy-Sulfapyridine-O-Glucuronide, periplasmatic (5OH_SULFP_GLCt2pp)
   5-Hydroxy-Sulfapyridine-O-Glucuronide [periplasm] + H+ [periplasm] => 5-Hydroxy-Sulfapyridine-O-Glucuronide [cytosol] + H+ [cytosol]

126. beta-glucuronidase reaction product export 5-Hydroxy-Sulfapyridine, periplasmatic (5OH_SULFPtepp)
   5-Hydroxy-Sulfapyridine [cytosol] => 5-Hydroxy-Sulfapyridine [periplasm]

127. 5-Hydroxy-Sulfapyridine diffusion extracellular to periplasm (5OH_SULFPtex)
   5-Hydroxy-Sulfapyridine [extracellular space] <=> 5-Hydroxy-Sulfapyridine [periplasm]

128. 6-beta-OH-gliclazide-glucuronide diffusion extracellular to periplasm (6BHGLZGLCtex)
   6-beta-OH-gliclazide-glucuronide [extracellular space] <=> 6-beta-OH-gliclazide-glucuronide [periplasm]

129. Glucuronate transport in via proton symport 6-beta-OH-gliclazide-glucuronide, periplasmatic (6BHGLZGLCt2pp)
   6-beta-OH-gliclazide-glucuronide [periplasm] + H+ [periplasm] => 6-beta-OH-gliclazide-glucuronide [cytosol] + H+ [cytosol]

130. beta-glucuronidase reaction product export 6-beta-OH-gliclazide, periplasmatic (6BHGLZtepp)
   6-beta-OH-gliclazide [cytosol] => 6-beta-OH-gliclazide [periplasm]

131. 6-beta-OH-gliclazide diffusion extracellular to periplasm (6BHGLZtex)
   6-beta-OH-gliclazide [extracellular space] <=> 6-beta-OH-gliclazide [periplasm]

132. 6-hydroxy-fluvastatin-glucuronide diffusion extracellular to periplasm (6OHFVSGLUtex)
   6-hydroxy-fluvastatin-glucuronide [extracellular space] <=> 6-hydroxy-fluvastatin-glucuronide [periplasm]

133. Glucuronate transport in via proton symport 6-hydroxy-fluvastatin-glucuronide, periplasmatic (6OHFVSGLUt2pp)
   6-hydroxy-fluvastatin-glucuronide [periplasm] + H+ [periplasm] => 6-hydroxy-fluvastatin-glucuronide [cytosol] + H+ [cytosol]

134. beta-glucuronidase reaction product export 6-hydroxy-fluvastatin, periplasmatic (6OHFVStepp)
   6-hydroxy-fluvastatin [cytosol] => 6-hydroxy-fluvastatin [periplasm]

135. 6-hydroxy-fluvastatin diffusion extracellular to periplasm (6OHFVStex)
   6-hydroxy-fluvastatin [extracellular space] <=> 6-hydroxy-fluvastatin [periplasm]

136. 7-Aminoclonazepam diffusion extracellular to periplasm (7A_CZPtex)
   7-Aminoclonazepam [extracellular space] <=> 7-Aminoclonazepam [periplasm]

137. 7-beta-OH-gliclazide-glucuronide diffusion extracellular to periplasm (7BHGLZGLCtex)
   7-beta-OH-gliclazide-glucuronide [extracellular space] <=> 7-beta-OH-gliclazide-glucuronide [periplasm]

138. Glucuronate transport in via proton symport (in),7-beta-OH-gliclazide-glucuronide, periplasmatic (7BHGLZGLCt2pp)
   7-beta-OH-gliclazide-glucuronide [periplasm] + H+ [periplasm] => 7-beta-OH-gliclazide-glucuronide [cytosol] + H+ [cytosol]

139. beta-glucuronidase reaction product export,7-beta-OH-gliclazide, periplasmatic (7BHGLZtepp)
   7-beta-OH-gliclazide [cytosol] => 7-beta-OH-gliclazide [periplasm]

140. 7-beta-OH-gliclazide diffusion extracellular to periplasm (7BHGLZtex)
   7-beta-OH-gliclazide [extracellular space] <=> 7-beta-OH-gliclazide [periplasm]

141. 7-Dehydrochenodeoxycholate diffusion extracellular to periplasm (7DHCDCHOLtex)
   7-Dehydrochenodeoxycholate [extracellular space] <=> 7-Dehydrochenodeoxycholate [periplasm]

142. 3alpha,12alpha-Dihydroxy-7-oxo-5beta-cholanate diffusion extracellular to periplasm (7OCHOLATEtex)
   3alpha,12alpha-Dihydroxy-7-oxo-5beta-cholanate [extracellular space] <=> 3alpha,12alpha-Dihydroxy-7-oxo-5beta-cholanate [periplasm]

143. Bile acid transport, 7-Dehydrocholate, periplasmatic (BIACt4pp)
   3alpha,12alpha-Dihydroxy-7-oxo-5beta-cholanate [periplasm] + H+ [periplasm] <=> 3alpha,12alpha-Dihydroxy-7-oxo-5beta-cholanate [cytosol] + H+ [cytosol]

144. 7-hydroxy-Efavirenz Glucuronide diffusion extracellular to periplasm (7OH_EFV_GLCtex)
   7-hydroxy-Efavirenz Glucuronide [extracellular space] <=> 7-hydroxy-Efavirenz Glucuronide [periplasm]

145. Glucuronate transport in via proton symport 7-hydroxy-Efavirenz Glucuronide, periplasmatic (7OH_EFV_GLCt2pp)
   7-hydroxy-Efavirenz Glucuronide [periplasm] + H+ [periplasm] => 7-hydroxy-Efavirenz Glucuronide [cytosol] + H+ [cytosol]

146. beta-glucuronidase reaction product export 7-hydroxy-Efavirenz, periplasmatic (7OH_EFVtepp)
   7-hydroxy-Efavirenz [cytosol] => 7-hydroxy-Efavirenz [periplasm]

147. 7-hydroxy-Efavirenz diffusion extracellular to periplasm (7OH_EFVtex)
   7-hydroxy-Efavirenz [extracellular space] <=> 7-hydroxy-Efavirenz [periplasm]

148. 8,14-Dihydroxyefavirenz Glucuronide diffusion extracellular to periplasm (814DIOH_EFV_GLCtex)
   8,14-Dihydroxyefavirenz Glucuronide [extracellular space] <=> 8,14-Dihydroxyefavirenz Glucuronide [periplasm]

149. Glucuronate transport in via proton symport 8 14-Dihydroxyefavirenz Glucuronide, periplasmatic (814DIOH_EFV_GLCt2pp)
   8,14-Dihydroxyefavirenz Glucuronide [periplasm] + H+ [periplasm] => 8,14-Dihydroxyefavirenz Glucuronide [cytosol] + H+ [cytosol]

150. beta-glucuronidase reaction product export 8 14-Dihydroxyefavirenz, periplasmatic (814DIOH_EFVtepp)
   8,14-Dihydroxyefavirenz [cytosol] => 8,14-Dihydroxyefavirenz [periplasm]

151. 8,14-Dihydroxyefavirenz diffusion extracellular to periplasm (814DIOH_EFVtex)
   8,14-Dihydroxyefavirenz [extracellular space] <=> 8,14-Dihydroxyefavirenz [periplasm]

152. 8-hydroxy-Efavirenz Glucuronide diffusion extracellular to periplasm (8OH_EFV_GLCtex)
   8-hydroxy-Efavirenz Glucuronide [extracellular space] <=> 8-hydroxy-Efavirenz Glucuronide [periplasm]

153. Glucuronate transport in via proton symport 8-hydroxy-Efavirenz Glucuronide, periplasmatic (8OH_EFV_GLCt2pp)
   8-hydroxy-Efavirenz Glucuronide [periplasm] + H+ [periplasm] => 8-hydroxy-Efavirenz Glucuronide [cytosol] + H+ [cytosol]

154. beta-glucuronidase reaction product export 8-hydroxy-Efavirenz, periplasmatic (8OH_EFVtepp)
   8-hydroxy-Efavirenz [cytosol] => 8-hydroxy-Efavirenz [periplasm]

155. 8-hydroxy-Efavirenz diffusion extracellular to periplasm (8OH_EFVtex)
   8-hydroxy-Efavirenz [extracellular space] <=> 8-hydroxy-Efavirenz [periplasm]

156. N-Acetyl-5-Aminosalicylic Acid permease, periplasmatic (AC5ASAppp)
   N-Acetyl-5-Aminosalicylic Acid [cytosol] <=> N-Acetyl-5-Aminosalicylic Acid [periplasm]

157. N-Acetyl-5-Aminosalicylic Acid diffusion extracellular to periplasm (AC5ASAtex)
   N-Acetyl-5-Aminosalicylic Acid [extracellular space] <=> N-Acetyl-5-Aminosalicylic Acid [periplasm]

158. acetaldehyde diffusion extracellular to periplasm (ACALDtex)
   Acetaldehyde [extracellular space] <=> Acetaldehyde [periplasm]

159. Acetaldehyde Reversible Transport, periplasmatic (ACALDtpp)
   Acetaldehyde [periplasm] <=> Acetaldehyde [cytosol]

160. N-acetyl-D-glucosamine diffusion extracellular to periplasm (ACGAMtex)
   N-acetyl-D-glucosamine [extracellular space] <=> N-acetyl-D-glucosamine [periplasm]

161. N-Acetyl-D-glucosamine transport via PEP:Pyr PTS, periplasmatic (ACGAptspp)
   N-acetyl-D-glucosamine [periplasm] + Phosphoenolpyruvate [cytosol] => N-acetyl-D-glucosamine 6-phosphate(2-) [cytosol] + Pyruvate [cytosol]

162. N-Acetylisoniazid permease, periplasmatic (ACISNZDppp)
   N-Acetylisoniazid [cytosol] <=> N-Acetylisoniazid [periplasm]

163. N-Acetylisoniazid diffusion extracellular to periplasm (ACISNZDtex)
   N-Acetylisoniazid [extracellular space] <=> N-Acetylisoniazid [periplasm]

164. Acetaminophen glucuronide diffusion extracellular to periplasm (ACMPGLUtex)
   Acetaminophen glucuronide [extracellular space] <=> Acetaminophen glucuronide [periplasm]

165. Glucuronate transport in via proton symport Acetaminophen glucuronide, periplasmatic (ACMPGLUt2pp)
   Acetaminophen glucuronide [periplasm] + H+ [periplasm] => Acetaminophen glucuronide [cytosol] + H+ [cytosol]

166. Acetaminophen Glucuronide diffusion extracellular to periplasm (ACMP_GLCtex)
   Acetaminophen Glucuronide [extracellular space] <=> Acetaminophen Glucuronide [periplasm]

167. Glucuronate transport in via proton symport Acetaminophen Glucuronide, periplasmatic (ACMP_GLCt2pp)
   Acetaminophen Glucuronide [periplasm] + H+ [periplasm] => Acetaminophen Glucuronide [cytosol] + H+ [cytosol]

168. beta-glucuronidase reaction product export Acetaminophen, periplasmatic (ACMPtepp)
   acetaminophen/ paracetamol [cytosol] => acetaminophen/ paracetamol [periplasm]

169. acetaminophen/ paracetamol diffusion extracellular to periplasm (ACMPtex)
   acetaminophen/ paracetamol [extracellular space] <=> acetaminophen/ paracetamol [periplasm]

170. Acetyl 4-Aminobenzoylglycine Glucuronide diffusion extracellular to periplasm (AC_AMN_B_GLY_GLCtex)
   Acetyl 4-Aminobenzoylglycine Glucuronide [extracellular space] <=> Acetyl 4-Aminobenzoylglycine Glucuronide [periplasm]

171. Glucuronate transport in via proton symport Acetyl 4-Aminobenzoylglycine Glucuronide, periplasmatic (AC_AMN_B_GLY_GLCt2pp)
   Acetyl 4-Aminobenzoylglycine Glucuronide [periplasm] + H+ [periplasm] => Acetyl 4-Aminobenzoylglycine Glucuronide [cytosol] + H+ [cytosol]

172. beta-glucuronidase reaction product export Acetyl 4-Aminobenzoylglycine, periplasmatic (AC_AMN_B_GLYtepp)
   Acetyl 4-Aminobenzoylglycine [cytosol] => Acetyl 4-Aminobenzoylglycine [periplasm]

173. Acetyl 4-Aminobenzoylglycine diffusion extracellular to periplasm (AC_AMN_B_GLYtex)
   Acetyl 4-Aminobenzoylglycine [extracellular space] <=> Acetyl 4-Aminobenzoylglycine [periplasm]

174. acetate diffusion extracellular to periplasm (ACtex)
   Acetate [extracellular space] <=> Acetate [periplasm]

175. acetate transporter, periplasmatic (ACtrpp)
   Acetate [periplasm] <=> Acetate [cytosol]

176. Adenosine diffusion extracellular to periplasm (ADNtex)
   Adenosine [extracellular space] <=> Adenosine [periplasm]

177. Adenosine Transport Cnt3, periplasmatic (ADNCNT3tcpp)
   Adenosine [periplasm] + H+ [periplasm] <=> Adenosine [cytosol] + H+ [cytosol]

178. Adenosylcobalamin diffusion extracellular to periplasm (ADOCBLtex)
   Adenosylcobalamin [extracellular space] <=> Adenosylcobalamin [periplasm]